One subsystem of AGORA2 Salmonella enterica subsp enterica serovar Newport str CVM 21539, a genome-scale metabolic model of Salmonella enterica subsp enterica serovar Newport str CVM 21539, version 2.01: 3 reactions and 2 genes.

reaction | equation | compartment | EC | gene rule | PMID
6, 7-Dihydropteridine Reductase | 6,7-dihydrobiopterin + H+ + NADH → NAD+ + 5,6,7,8-tetrahydrobiopterin | cytosol | 1.5.1.34 | SEEN539_RS38035 | -
GTP Cyclohydrolase I | GTP + H2O → 7,8-dihydroneopterin 3-triphosphate(4-) + Formate + H+ | cytosol | 3.5.4.16 | 789644.3.3359_1.peg | -
NADPH:6, 7-Dihydropteridine Oxidoreductase Ec:1.5.1.34 | 6,7-dihydrobiopterin + H+ + NADPH → NADP+ + 5,6,7,8-tetrahydrobiopterin | cytosol | - | SEEN539_RS38035 | -

Genes: SEEN539_RS38035, 789644.3.3359_1.peg

Subsystem: Tetrahydrobiopterin metabolism